AGORA2 Escherichia coli KTE47: Plant polysaccharide degradation
Organism: Escherichia coli KTE47
5 reactions and 4 genes.

- Apigenin 7-O-beta-D-glucoside + UDP-apiose <-> Apigenin 7-O-[beta-D-apiosyl-(1->2)-beta-D-glucoside] + H+ + UDP in the cytosol. UDP-apiose:apigenin 7-O-beta-D-glucoside 2-O-beta-D-apiofuranosyltransferase, encoded by A1S3_RS18750.
- L-arabinose + ATP <-> ADP + beta-L-Arabinose 1-phosphate in the cytosol. ATP:L-arabinose 1-phosphotransferase, encoded by A1S3_RS00555 or WP_000144110.1.
- H2O + Melibiose -> D-Galactose + D-glucose in the cytosol. a-galactosidase (melibiose) (EC 3.2.1.22), encoded by A1S3_RS22500. MetaNetX MNXR93706.
- H2O + Stachyose <-> D-Galactose + Raffinose in the cytosol. a-galactosidase (stachyose) (EC 3.2.1.22), encoded by A1S3_RS22500. MetaNetX MNXR35877.
- H2O + Raffinose -> D-Galactose + Sucrose in the cytosol. Raffinose galactohydrolase (EC 3.2.1.22), encoded by A1S3_RS22500. MetaNetX MNXR32322.